# 2-Oxocarboxylic acid metabolism - Allostella sp. ATCC 35155
KEGG pathway stel01210
Organism: Allostella sp. ATCC 35155 (Prokaryotes > Bacteria > Alphaproteobacteria > Allostella)
Genes are placed on KEGG's reference pathway by orthology. The organism may not use every step.
Class: Pathway map

Valine/isoleucine biosynthesis, pyruvate => valine / 2-oxobutanoate => isoleucine (module M00019, complete in this genome)
1. Pyruvate => (S)-2-Acetolactate. (S)-2-Acetolactate + CO2 <=> 2 Pyruvate (R00226, EC 2.2.1.6). Catalysed by acetolactate synthase I/II/III large subunit: ilvB_1 (STAQ_01510), ilvB_2 (STAQ_02110), STAQ_07400, STAQ_09010, STAQ_19360, STAQ_28760, STAQ_37020, STAQ_41940, STAQ_44750, STAQ_46180, STAQ_50390; acetolactate synthase I/III small subunit: ilvH (STAQ_28750).
2. (S)-2-Acetolactate <=> 3-Hydroxy-3-methyl-2-oxobutanoic acid (R05071, EC 1.1.1.86). Catalysed by ketol-acid reductoisomerase: ilvC (STAQ_28730).
3. 3-Hydroxy-3-methyl-2-oxobutanoic acid => (R)-2,3-Dihydroxy-3-methylbutanoate. (R)-2,3-Dihydroxy-3-methylbutanoate + NADP+ <=> 3-Hydroxy-3-methyl-2-oxobutanoic acid + NADPH + H+ (R04440, EC 1.1.1.86). Catalysed by ketol-acid reductoisomerase: ilvC.
- Alternative to steps 2-3: (S)-2-Acetolactate => (R)-2,3-Dihydroxy-3-methylbutanoate. (R)-2,3-Dihydroxy-3-methylbutanoate + NADP+ <=> (S)-2-Acetolactate + NADPH + H+ (R04439, EC 1.1.1.86). Catalysed by ketol-acid reductoisomerase: ilvC.
4. (R)-2,3-Dihydroxy-3-methylbutanoate => 3-Methyl-2-oxobutanoic acid. (R)-2,3-Dihydroxy-3-methylbutanoate <=> 3-Methyl-2-oxobutanoic acid + H2O (R04441, EC 4.2.1.9). Catalysed by dihydroxy-acid dehydratase: ilvD_2 (STAQ_35400).
5. 3-Methyl-2-oxobutanoic acid <=> L-Valine. L-Valine + 2-Oxoglutarate <=> 3-Methyl-2-oxobutanoic acid + L-Glutamate (R01214, EC 2.6.1.42). Catalysed by branched-chain amino acid aminotransferase: STAQ_06010, ilvE2 (STAQ_09380), STAQ_25460, STAQ_29320, STAQ_33680, ilvE_1 (STAQ_40070), ilvE_2 (STAQ_43670).
6. New starting compound: 2-Oxobutanoate => (S)-2-Aceto-2-hydroxybutanoate. Pyruvate + 2-Oxobutanoate <=> (S)-2-Aceto-2-hydroxybutanoate + CO2 (R08648, EC 2.2.1.6). Catalysed by acetolactate synthase I/II/III large subunit: ilvB_1, ilvB_2, STAQ_07400, STAQ_09010, STAQ_19360, STAQ_28760, STAQ_37020, STAQ_41940, STAQ_44750, STAQ_46180, STAQ_50390; acetolactate synthase I/III small subunit: ilvH.
7. (S)-2-Aceto-2-hydroxybutanoate <=> (R)-3-Hydroxy-3-methyl-2-oxopentanoate (R05069, EC 1.1.1.86). Catalysed by ketol-acid reductoisomerase: ilvC.
8. (R)-3-Hydroxy-3-methyl-2-oxopentanoate => (R)-2,3-Dihydroxy-3-methylpentanoate. (R)-2,3-Dihydroxy-3-methylpentanoate + NADP+ <=> (R)-3-Hydroxy-3-methyl-2-oxopentanoate + NADPH + H+ (R05068, EC 1.1.1.86). Catalysed by ketol-acid reductoisomerase: ilvC.
9. (R)-2,3-Dihydroxy-3-methylpentanoate => (S)-3-Methyl-2-oxopentanoic acid. (R)-2,3-Dihydroxy-3-methylpentanoate <=> (S)-3-Methyl-2-oxopentanoic acid + H2O (R05070, EC 4.2.1.9). Catalysed by dihydroxy-acid dehydratase: ilvD_2.
10. (S)-3-Methyl-2-oxopentanoic acid <=> L-Isoleucine. L-Isoleucine + 2-Oxoglutarate <=> (S)-3-Methyl-2-oxopentanoic acid + L-Glutamate (R02199, EC 2.6.1.42). Catalysed by branched-chain amino acid aminotransferase: STAQ_06010, ilvE2, STAQ_25460, STAQ_29320, STAQ_33680, ilvE_1, ilvE_2.

Citrate cycle, first carbon oxidation, oxaloacetate => 2-oxoglutarate (module M00010, complete in this genome)
1. Oxaloacetate + Acetyl-CoA => Citrate. Citrate + CoA <=> Acetyl-CoA + H2O + Oxaloacetate (R00351, EC 2.3.3.1). Catalysed by citrate synthase: STAQ_23980, STAQ_30160, STAQ_30170, STAQ_38400.
2. Citrate => Isocitrate. Citrate <=> cis-Aconitate + H2O (R01325, EC 4.2.1.3). Catalysed by aconitate hydratase: STAQ_00400. Then: Isocitrate <=> cis-Aconitate + H2O (R01900, EC 4.2.1.3). Catalysed by aconitate hydratase: STAQ_00400. Alternatively: Citrate <=> Isocitrate (R01324, EC 4.2.1.3). Catalysed by aconitate hydratase: STAQ_00400.
3. Isocitrate => 2-Oxoglutarate. Isocitrate + NADP+ <=> Oxalosuccinate + NADPH + H+ (R01899, EC 1.1.1.42). Catalysed by isocitrate dehydrogenase: STAQ_21460. Then: Oxalosuccinate <=> 2-Oxoglutarate + CO2 (R00268, EC 1.1.1.42). Catalysed by isocitrate dehydrogenase: STAQ_21460. Alternatively: Isocitrate + NADP+ <=> 2-Oxoglutarate + CO2 + NADPH + H+ (R00267, EC 1.1.1.42). Catalysed by isocitrate dehydrogenase: STAQ_21460.

Ornithine biosynthesis, glutamate => ornithine (module M00028, complete in this genome)
1. L-Glutamate => N-Acetyl-L-glutamate. Acetyl-CoA + L-Glutamate <=> CoA + N-Acetyl-L-glutamate (R00259, EC 2.3.1.1). Catalysed by glutamate N-acetyltransferase / amino-acid N-acetyltransferase: argJ (STAQ_46300).
2. N-Acetyl-L-glutamate => N-Acetyl-L-glutamate 5-phosphate. ATP + N-Acetyl-L-glutamate <=> ADP + N-Acetyl-L-glutamate 5-phosphate (R02649, EC 2.7.2.8). Catalysed by acetylglutamate kinase: argB (STAQ_04300).
3. N-Acetyl-L-glutamate 5-phosphate => N-Acetyl-L-glutamate 5-semialdehyde. N-Acetyl-L-glutamate 5-semialdehyde + Orthophosphate + NADP+ <=> N-Acetyl-L-glutamate 5-phosphate + NADPH + H+ (R03443, EC 1.2.1.38). Catalysed by N-acetyl-gamma-glutamyl-phosphate reductase: argC (STAQ_24910).
4. N-Acetyl-L-glutamate 5-semialdehyde => N-Acetylornithine. N-Acetylornithine + 2-Oxoglutarate <=> N-Acetyl-L-glutamate 5-semialdehyde + L-Glutamate (R02283, EC 2.6.1.11). Catalysed by acetylornithine/N-succinyldiaminopimelate aminotransferase: argD (STAQ_03260).
5. N-Acetylornithine => L-Ornithine. N-Acetylornithine + H2O <=> Acetate + L-Ornithine (R00669, EC 3.5.1.16). Catalysed by acetylornithine deacetylase: STAQ_03290, STAQ_22850, STAQ_22860, STAQ_25910, STAQ_34340. Alternatively: N-Acetylornithine + L-Glutamate <=> L-Ornithine + N-Acetyl-L-glutamate (R02282, EC 2.3.1.35). Catalysed by glutamate N-acetyltransferase / amino-acid N-acetyltransferase: argJ.

Leucine biosynthesis, 2-oxoisovalerate => 2-oxoisocaproate (module M00432, complete in this genome)
1. 3-Methyl-2-oxobutanoic acid + Acetyl-CoA => alpha-Isopropylmalate. alpha-Isopropylmalate + CoA <=> Acetyl-CoA + 3-Methyl-2-oxobutanoic acid + H2O (R01213, EC 2.3.3.13). Catalysed by 2-isopropylmalate synthase: leuA (STAQ_01700), STAQ_31790.
2. alpha-Isopropylmalate => (2R,3S)-3-Isopropylmalate. alpha-Isopropylmalate <=> 2-Isopropylmaleate + H2O (R03968, EC 4.2.1.33). Catalysed by 3-isopropylmalate/(R)-2-methylmalate dehydratase large subunit: leuC_1 (STAQ_25300), leuC_2 (STAQ_26670), leuC_3 (STAQ_30360), leuC_4 (STAQ_38170), leuC_5 (STAQ_44640); 3-isopropylmalate/(R)-2-methylmalate dehydratase small subunit: leuD_1 (STAQ_25310), leuD_2 (STAQ_26680), leuD_3 (STAQ_30350), leuD_4 (STAQ_38180), leuD_5 (STAQ_44630). Then: (2R,3S)-3-Isopropylmalate <=> 2-Isopropylmaleate + H2O (R04001, EC 4.2.1.33). Catalysed by 3-isopropylmalate/(R)-2-methylmalate dehydratase large subunit: leuC_1, leuC_2, leuC_3, leuC_4, leuC_5; 3-isopropylmalate/(R)-2-methylmalate dehydratase small subunit: leuD_1, leuD_2, leuD_3, leuD_4, leuD_5.
3. (2R,3S)-3-Isopropylmalate => 4-Methyl-2-oxopentanoate. (2R,3S)-3-Isopropylmalate + NAD+ <=> (2S)-2-Isopropyl-3-oxosuccinate + NADH + H+ (R04426, EC 1.1.1.85). Catalysed by 3-isopropylmalate dehydrogenase: leuB_1 (STAQ_25320), leuB_2 (STAQ_26690), STAQ_40280, leuB_3 (STAQ_44620). Then: 4-Methyl-2-oxopentanoate + CO2 <=> (2S)-2-Isopropyl-3-oxosuccinate (R01652). Non-enzymatic.

Isoleucine biosynthesis, pyruvate => 2-oxobutanoate (module M00535, partly present)
1. Pyruvate => (R)-2-Methylmalate. Reaction R07399. No gene is listed for this step.
2. (R)-2-Methylmalate => 2-Methylmaleate. (R)-2-Methylmalate <=> 2-Methylmaleate + H2O (R03896, EC 4.2.1.35). Catalysed by 3-isopropylmalate/(R)-2-methylmalate dehydratase large subunit: leuC_1, leuC_2, leuC_3, leuC_4, leuC_5; 3-isopropylmalate/(R)-2-methylmalate dehydratase small subunit: leuD_1, leuD_2, leuD_3, leuD_4, leuD_5.
3. 2-Methylmaleate => D-erythro-3-Methylmalate. 2-Methylmaleate + H2O <=> D-erythro-3-Methylmalate (R03898, EC 4.2.1.35). Catalysed by 3-isopropylmalate/(R)-2-methylmalate dehydratase large subunit: leuC_1, leuC_2, leuC_3, leuC_4, leuC_5; 3-isopropylmalate/(R)-2-methylmalate dehydratase small subunit: leuD_1, leuD_2, leuD_3, leuD_4, leuD_5.
4. D-erythro-3-Methylmalate => 2-Oxobutanoate. 2-Oxobutanoate + CO2 + NADH + H+ <=> D-erythro-3-Methylmalate + NAD+ (R00994, EC 1.1.1.85). Catalysed by 3-isopropylmalate dehydrogenase: leuB_1, leuB_2, STAQ_40280, leuB_3.

Further reactions
- L-Aspartate => 4-Phospho-L-aspartate. ATP + L-Aspartate <=> ADP + 4-Phospho-L-aspartate (R00480, EC 2.7.2.4). Catalysed by aspartate kinase: STAQ_13100.
- 4-Phospho-L-aspartate => L-Aspartate 4-semialdehyde. L-Aspartate 4-semialdehyde + Orthophosphate + NADP+ <=> 4-Phospho-L-aspartate + NADPH + H+ (R02291, EC 1.2.1.11). Catalysed by aspartate-semialdehyde dehydrogenase: asd_1 (STAQ_00780), asd_2 (STAQ_05040).
- Links 2-Oxoglutarate + L-Phenylalanine and L-Glutamate + Phenylpyruvate. L-Phenylalanine + 2-Oxoglutarate <=> Phenylpyruvate + L-Glutamate (R00694, EC 2.6.1.1). Catalysed by aspartate aminotransferase: aatA (STAQ_06150), STAQ_23230.
- Links 2-Oxoglutarate + L-Tyrosine and L-Glutamate + 3-(4-Hydroxyphenyl)pyruvate. L-Tyrosine + 2-Oxoglutarate <=> 3-(4-Hydroxyphenyl)pyruvate + L-Glutamate (R00734, EC 2.6.1.1). Catalysed by aspartate aminotransferase: aatA, STAQ_23230.
- 2-Oxoglutarate => Succinyl-CoA. 2 Reduced ferredoxin + Succinyl-CoA + CO2 + 2 H+ <=> 2 Oxidized ferredoxin + 2-Oxoglutarate + CoA (R01197, EC 1.2.7.11, 1.2.7.3). Catalysed by 2-oxoglutarate/2-oxoacid ferredoxin oxidoreductase subunit alpha: STAQ_01950; 2-oxoglutarate/2-oxoacid ferredoxin oxidoreductase subunit beta: STAQ_01960.
- 2-Oxoglutarate => Succinyl-CoA. 2-Oxoglutarate + CoA + NAD+ <=> Succinyl-CoA + CO2 + NADH + H+ (R08549, EC 1.2.1.105). Catalysed by 2-oxoglutarate dehydrogenase E1 component: sucA (STAQ_43220); dihydrolipoyl dehydrogenase: STAQ_16280, STAQ_23710, STAQ_43200; 2-oxoglutarate dehydrogenase E2 component (dihydrolipoamide succinyltransferase): sucB (STAQ_43210).
- 2-Oxoadipate => Glutaryl-CoA. 2-Oxoadipate + CoA + NAD+ <=> Glutaryl-CoA + CO2 + NADH + H+ (R01933, EC 1.2.1.-). Catalysed by dihydrolipoyl dehydrogenase: STAQ_16280, STAQ_23710, STAQ_43200; 2-oxoglutarate dehydrogenase E2 component (dihydrolipoamide succinyltransferase): sucB.
- Pyruvate => Acetyl-CoA. Pyruvate + CoA + NAD+ <=> Acetyl-CoA + CO2 + NADH + H+ (R00209, EC 1.2.1.104). Catalysed by pyruvate dehydrogenase E1 component subunit alpha: pdhA (STAQ_23740); pyruvate dehydrogenase E1 component subunit beta: pdhB (STAQ_23730); pyruvate dehydrogenase E1 component: STAQ_24590; dihydrolipoyl dehydrogenase: STAQ_16280, STAQ_23710, STAQ_43200; pyruvate dehydrogenase E2 component (dihydrolipoyllysine-residue acetyltransferase): pdhC (STAQ_23720).
- Pyruvate => Acetyl-CoA. 2 Reduced ferredoxin + Acetyl-CoA + CO2 + 2 H+ <=> 2 Oxidized ferredoxin + Pyruvate + CoA (R01196, EC 1.2.7.11). Catalysed by 2-oxoglutarate/2-oxoacid ferredoxin oxidoreductase subunit alpha: STAQ_01950; 2-oxoglutarate/2-oxoacid ferredoxin oxidoreductase subunit beta: STAQ_01960.
- 3-Methyl-2-oxobutanoic acid => 2-Methylpropanoyl-CoA. 3-Methyl-2-oxobutanoic acid + CoA + NAD+ <=> 2-Methylpropanoyl-CoA + CO2 + NADH + H+ (R01210, EC 1.2.1.25). Catalysed by 2-oxoisovalerate dehydrogenase E1 component subunit alpha: STAQ_16250; 2-oxoisovalerate dehydrogenase E1 component subunit beta: STAQ_16260; dihydrolipoyl dehydrogenase: STAQ_16280, STAQ_23710, STAQ_43200; 2-oxoisovalerate dehydrogenase E2 component (dihydrolipoyl transacylase): STAQ_16270.
- 2-Oxobutanoate <=> (S)-2-Aminobutanoate. (S)-2-Aminobutanoate + 2-Oxoglutarate <=> 2-Oxobutanoate + L-Glutamate (R10991, EC 2.6.1.42). Catalysed by branched-chain amino acid aminotransferase: STAQ_06010, ilvE2, STAQ_25460, STAQ_29320, STAQ_33680, ilvE_1, ilvE_2.
- (S)-3-Methyl-2-oxopentanoic acid => (S)-2-Methylbutanoyl-CoA. (S)-3-Methyl-2-oxopentanoic acid + CoA + NAD+ <=> (S)-2-Methylbutanoyl-CoA + CO2 + NADH + H+ (R03171, EC 1.2.1.25). Catalysed by 2-oxoisovalerate dehydrogenase E1 component subunit alpha: STAQ_16250; 2-oxoisovalerate dehydrogenase E1 component subunit beta: STAQ_16260; dihydrolipoyl dehydrogenase: STAQ_16280, STAQ_23710, STAQ_43200; 2-oxoisovalerate dehydrogenase E2 component (dihydrolipoyl transacylase): STAQ_16270.
- Oxaloacetate <=> L-Aspartate. L-Aspartate + 2-Oxoglutarate <=> Oxaloacetate + L-Glutamate (R00355, EC 2.6.1.1). Catalysed by aspartate aminotransferase: aatA, STAQ_23230.
- alpha-Isopropylmalate => (2R,3S)-3-Isopropylmalate. (2R,3S)-3-Isopropylmalate <=> alpha-Isopropylmalate (R10170, EC 4.2.1.33). Catalysed by 3-isopropylmalate/(R)-2-methylmalate dehydratase large subunit: leuC_1, leuC_2, leuC_3, leuC_4, leuC_5; 3-isopropylmalate/(R)-2-methylmalate dehydratase small subunit: leuD_1, leuD_2, leuD_3, leuD_4, leuD_5.
- (2R,3S)-3-Isopropylmalate => 4-Methyl-2-oxopentanoate. (2R,3S)-3-Isopropylmalate + NAD+ <=> 4-Methyl-2-oxopentanoate + CO2 + NADH + H+ (R10052, EC 1.1.1.85). Catalysed by 3-isopropylmalate dehydrogenase: leuB_1, leuB_2, STAQ_40280, leuB_3.
- 4-Methyl-2-oxopentanoate <=> L-Leucine. L-Leucine + 2-Oxoglutarate <=> 4-Methyl-2-oxopentanoate + L-Glutamate (R01090, EC 2.6.1.42). Catalysed by branched-chain amino acid aminotransferase: STAQ_06010, ilvE2, STAQ_25460, STAQ_29320, STAQ_33680, ilvE_1, ilvE_2.
- 4-Methyl-2-oxopentanoate => 3-Methylbutanoyl-CoA. 4-Methyl-2-oxopentanoate + CoA + NAD+ <=> 3-Methylbutanoyl-CoA + CO2 + NADH + H+ (R01651, EC 1.2.1.25). Catalysed by 2-oxoisovalerate dehydrogenase E1 component subunit alpha: STAQ_16250; 2-oxoisovalerate dehydrogenase E1 component subunit beta: STAQ_16260; dihydrolipoyl dehydrogenase: STAQ_16280, STAQ_23710, STAQ_43200; 2-oxoisovalerate dehydrogenase E2 component (dihydrolipoyl transacylase): STAQ_16270.
- L-Alanine <=> Pyruvate. L-Alanine + Glyoxylate <=> Pyruvate + Glycine (R00369, EC 2.6.1.44). Catalysed by alanine-glyoxylate transaminase / serine-glyoxylate transaminase / serine-pyruvate transaminase: STAQ_14940, STAQ_28930.
- 2-(2'-Methylthio)ethylmalic acid <=> 3-(2'-Methylthio)ethylmalic acid (R08620, EC 4.2.1.170). Catalysed by 3-isopropylmalate/(R)-2-methylmalate dehydratase large subunit: leuC_1, leuC_2, leuC_3, leuC_4, leuC_5.
- Links 2-Oxo-5-methylthiopentanoic acid and Homomethionine. 2-Oxo-5-methylthiopentanoic acid + L-Amino acid <=> Homomethionine + 2-Oxo acid (R08622, EC 2.6.1.-). Catalysed by branched-chain amino acid aminotransferase: STAQ_06010, ilvE2, STAQ_25460, STAQ_29320, STAQ_33680, ilvE_1, ilvE_2.
- 2-(3'-Methylthio)propylmalic acid <=> 3-(3'-Methylthio)propylmalic acid (R08624, EC 4.2.1.170). Catalysed by 3-isopropylmalate/(R)-2-methylmalate dehydratase large subunit: leuC_1, leuC_2, leuC_3, leuC_4, leuC_5.
- Links 2-Oxo-6-methylthiohexanoic acid and Dihomomethionine. 2-Oxo-6-methylthiohexanoic acid + L-Amino acid <=> Dihomomethionine + 2-Oxo acid (R08626, EC 2.6.1.-). Catalysed by branched-chain amino acid aminotransferase: STAQ_06010, ilvE2, STAQ_25460, STAQ_29320, STAQ_33680, ilvE_1, ilvE_2.
- 2-(4'-Methylthio)butylmalic acid <=> 3-(4'-Methylthio)butylmalic acid (R08628, EC 4.2.1.170). Catalysed by 3-isopropylmalate/(R)-2-methylmalate dehydratase large subunit: leuC_1, leuC_2, leuC_3, leuC_4, leuC_5.
- 2-(5'-Methylthio)pentylmalic acid <=> 3-(5'-Methylthio)pentylmalic acid (R08634, EC 4.2.1.170). Catalysed by 3-isopropylmalate/(R)-2-methylmalate dehydratase large subunit: leuC_1, leuC_2, leuC_3, leuC_4, leuC_5.
- 2-(6'-Methylthio)hexylmalic acid <=> 3-(6'-Methylthio)hexylmalic acid (R08641, EC 4.2.1.170). Catalysed by 3-isopropylmalate/(R)-2-methylmalate dehydratase large subunit: leuC_1, leuC_2, leuC_3, leuC_4, leuC_5.
- 2-(7'-Methylthio)heptylmalic acid <=> 3-(7'-Methylthio)heptylmalic acid (R08645, EC 4.2.1.170). Catalysed by 3-isopropylmalate/(R)-2-methylmalate dehydratase large subunit: leuC_1, leuC_2, leuC_3, leuC_4, leuC_5.

Modules complete in this genome
- Valine/isoleucine biosynthesis, pyruvate => valine / 2-oxobutanoate => isoleucine (M00019)
- Ornithine biosynthesis, glutamate => ornithine (M00028)
- Citrate cycle, first carbon oxidation, oxaloacetate => 2-oxoglutarate (M00010)
- Citrate cycle, second carbon oxidation, 2-oxoglutarate => oxaloacetate (M00011)
- Leucine biosynthesis, 2-oxoisovalerate => 2-oxoisocaproate (M00432)
- Pyruvate oxidation, pyruvate => acetyl-CoA (M00307)
